Cardiolipin Biosynthesis CL(i-12:0/i-16:0/a-25:0/i-14:0) (SMP0052452, PW053360)

Organism: Homo sapiens
Category: Disease

Description:
Cardiolipin (CL) is an important component of the inner mitochondrial membrane where it constitutes about 20% of the total lipid composition. It is essential for the optimal function of numerous enzymes that are involved in mitochondrial energy metabolism. (Wikipedia) Cardiolipin biosynthesis occurs mainly in the mitochondria, but there also exists an alternative synthesis route for CDP-diacylglycerol that takes place in the endoplasmic reticulum. This second route may supplement this pathway. All membrane-localized enzymes are coloured dark green in the image. First, dihydroxyacetone phosphate (or glycerone phosphate) from glycolysis is used by the cytosolic enzyme glycerol-3-phosphate dehydrogenase [NAD(+)] to synthesize sn-glycerol 3-phosphate. Second, the mitochondrial outer membrane enzyme glycerol-3-phosphate acyltransferase esterifies an acyl-group to the sn-1 position of sn-glycerol 3-phosphate to form 1-acyl-sn-glycerol 3-phosphate (lysophosphatidic acid or LPA). Third, the enzyme 1-acyl-sn-glycerol-3-phosphate acyltransferase converts LPA into phosphatidic acid (PA or 1,2-diacyl-sn-glycerol 3-phosphate) by esterifying an acyl-group to the sn-2 position of the glycerol backbone. PA is then transferred to the inner mitochondrial membrane to continue cardiolipin synthesis. Fourth, magnesium-dependent phosphatidate cytidylyltransferase catalyzes the conversion of PA into CDP-diacylglycerol. Fifth, CDP-diacylglycerol--glycerol-3-phosphate 3-phosphatidyltransferase synthesizes phosphatidylglycerophosphate (PGP). Sixth, phosphatidylglycerophosphatase and protein-tyrosine phosphatase dephosphorylates PGP to form phosphatidylglycerol (PG). Last, cardiolipin synthase catalyzes the synthesis of cardiolipin by transferring a phosphatidyl group from a second CDP-diacylglycerol to PG. It requires a divalent metal cation cofactor. Newly synthesized cardiolipins undergo remodeling, a process carried out by the enzyme tafazzin. A mutated tafazzin gene disrupts this post-synthetic remodeling and causes Barth syndrome (BTHS), an X-linked human disease (PMID: 16973164). BTHS patients seem to lack acyl specificity and consequently, many potential cardiolipin species can exist (PMID: 16226238).

Reactions and transport:
1. NADH + Dihydroxyacetone phosphate + Hydrogen Ion => NAD + Glycerol 3-phosphate; catalyst: Glycerol-3-phosphate dehydrogenase [NAD(+)], cytoplasmic (GPD1)
2. Isododecanoyl-CoA + Glycerol 3-phosphate => Coenzyme A + LPA(i-12:0/0:0); catalyst: Glycerol-3-phosphate acyltransferase 1, mitochondrial (GPAM)
3. LPA(i-12:0/0:0) + Isohexadecanoyl-CoA => Coenzyme A + PA(i-12:0/i-16:0); catalyst: 1-acyl-sn-glycerol-3-phosphate acyltransferase epsilon (AGPAT5)
4. Cytidine triphosphate + PA(i-12:0/i-16:0) => CDP-DG(i-12:0/i-16:0) + Pyrophosphate; catalyst: Phosphatidate cytidylyltransferase 2 (CDS2); EC 2.7.7.41
5. CDP-DG(i-12:0/i-16:0) + Glycerol 3-phosphate => Cytidine monophosphate + PGP(i-12:0/i-16:0); catalyst: CDP-diacylglycerol--glycerol-3-phosphate 3-phosphatidyltransferase, mitochondrial (PGS1); EC 2.7.8.5
6. Water + PGP(i-12:0/i-16:0) => PG(i-12:0/i-16:0) + Phosphate; catalyst: Phosphatidylglycerophosphatase and protein-tyrosine phosphatase 1 (PTPMT1)
7. CDP-DG(a-25:0/i-14:0) + PG(i-12:0/i-16:0) => Cytidine monophosphate + CL(i-12:0/i-16:0/a-25:0/i-14:0); catalyst: Cardiolipin synthase (CRLS1)

Linked pathways:
Glycolysis via Dihydroxyacetone phosphate

Proteins:
Phosphatidate cytidylyltransferase 2 (CDS2, O95674); Cardiolipin synthase (CRLS1, Q9UJA2); CDP-diacylglycerol--glycerol-3-phosphate 3-phosphatidyltransferase, mitochondrial (PGS1, Q32NB8); Glycerol-3-phosphate acyltransferase 1, mitochondrial (GPAM, Q9HCL2); Glycerol-3-phosphate dehydrogenase [NAD(+)], cytoplasmic (GPD1, P21695); Phosphatidylglycerophosphatase and protein-tyrosine phosphatase 1 (PTPMT1, Q8WUK0); 1-acyl-sn-glycerol-3-phosphate acyltransferase epsilon (AGPAT5, Q9NUQ2)

Metabolites:
CDP-DG(a-25:0/i-14:0); CDP-DG(i-12:0/i-16:0); CL(i-12:0/i-16:0/a-25:0/i-14:0); Coenzyme A; Cytidine monophosphate; Cytidine triphosphate; Dihydroxyacetone phosphate; Glycerol 3-phosphate; Hydrogen Ion; Isododecanoyl-CoA; Isohexadecanoyl-CoA; LPA(i-12:0/0:0); NAD; NADH; PA(i-12:0/i-16:0); PG(i-12:0/i-16:0); PGP(i-12:0/i-16:0); Phosphate; Pyrophosphate; Water

References:
PMID 16678169, PMID 21173190, PMID 22409430, PMID 18238778, PMID 16460752, PMID 24549054, PMID 7772607, PMID 14702039, PMID 17974005